Fructose and mannose metabolism in Rhizobium leguminosarum bv trifolii WSM2304
Subsystem of EMBL GEMs Rhizobium leguminosarum bv trifolii WSM2304, a genome-scale metabolic model of Rhizobium leguminosarum bv trifolii WSM2304. It holds 3 reactions and 5 genes.
The model file names no subsystems; reactions are grouped by the subsystem or pathway that their identifiers have in BiGG, VMH, KEGG or MetaCyc, so a group may be only a fragment of its pathway.

reaction | equation | compartment | EC | gene rule | PMID
FBA2: D Fructose 1 phosphate D glyceraldehyde 3 phosphate lyase | D-Fructose 1-phosphate <-> Dihydroxyacetone phosphate + D-Glyceraldehyde | cytosol | 4.1.2.13 | WP_012556253.1 | -
MAN1PT: Mannose 1 phosphate guanylyltransferase | GTP + H+ + D-Mannose 1-phosphate -> GDP-D-mannose + Diphosphate | cytosol | 2.7.7.13 | WP_003588385.1 or WP_012559409.1 | -
SBTD_D2: D sorbitol dehydrogenase  D fructose producing | NAD+ + D-Sorbitol -> D-Fructose + H+ + NADH | cytosol | 1.1.1.15 | WP_012555204.1 or WP_012556571.1 | -